Rhizobium leguminosarum bv. viciae 3841 SEED model (ModelSEED/ProjectNotebooks): Leucine Degradation and HMG-CoA Metabolism
Organism: Rhizobium johnstonii 3841
8 reactions and 10 genes.

- 2-Oxoglutarate + L-Leucine <=> L-Glutamate + 4MOP in the cytosol. L-Leucine:2-oxoglutarate aminotransferase (EC 2.6.1.6), encoded by (peg.1383) or (peg.3306).
- TPP + H+ + 4MOP => CO2 + 3-Methyl-1-hydroxybutyl-TPP in the cytosol. rxn07432 (EC 1.2.4.4), encoded by peg.6798 and peg.6799.
- Lipoamide + 3-Methyl-1-hydroxybutyl-TPP <=> TPP + S-(3-Methylbutanoyl)-dihydrolipoamide-E in the cytosol. rxn07433 (EC 1.2.4.4), encoded by peg.6798 and peg.6799.
- Dihydrolipoamide + Isovaleryl-CoA <=> CoA + S-(3-Methylbutanoyl)-dihydrolipoamide-E in the cytosol. 3-methylbutanoyl-CoA:enzyme N6-(dihydrolipoyl)lysine (EC 2.3.1.168), encoded by peg.6800.
- FAD + Isovaleryl-CoA <=> FADH2 + Dimethylacryloyl-CoA in the cytosol. 3-Methylbutanoyl-CoA:(acceptor) 2,3-oxidoreductase (EC 1.3.99.3), encoded by peg.6791.
- ATP + H2CO3 + Dimethylacryloyl-CoA <=> ADP + Phosphate + H+ + 3-Methylglutaconyl-CoA in the cytosol. 3-Methylcrotonoyl-CoA:carbon-dioxide ligase (ADP-forming) (EC 6.4.1.4), encoded by (peg.6789) or (peg.6790).
- HMG-CoA <=> Acetyl-CoA + Acetoacetate in the cytosol. (S)-3-Hydroxy-3-methylglutaryl-CoA acetoacetate-lyase (EC 4.1.3.4), encoded by peg.6787.
- ATP + CoA + H+ + Acetoacetate => PPi + AMP + Acetoacetyl-CoA in the cytosol. Acetoacetate:CoA ligase (AMP-forming) (EC 6.2.1.16), encoded by peg.812.

Genes: peg.1383, peg.3306, peg.6791, peg.6789, peg.6790, peg.6798, peg.6799, peg.6787, peg.6800, peg.812